Lactobacillus ruminis ATCC 27782 (Tjmoutinho/Lactobacillus): genome-scale metabolic model of Ligilactobacillus ruminis ATCC 27782
File 1069534.5.xml in the GitHub repository Tjmoutinho/Lactobacillus.

The model has 1055 reactions, 1140 metabolites and 490 genes. Metabolites by compartment: cytosol 1057, extracellular 83.
The model file names no subsystems; reactions are grouped by the subsystem or pathway that their identifiers have in BiGG, VMH, KEGG or MetaCyc, so a group may be only a fragment of its pathway.

Subsystems (reactions, genes):
- Reactions with no subsystem: 350, 198
- Transport: 84, 66
- Exchange and demand reactions: 84, 0
- Purine metabolism: 39, 35
- Pyrimidine metabolism: 37, 34
- Porphyrin and chlorophyll metabolism: 23, 1
- Arginine and proline metabolism: 20, 15
- Glycolysis / Gluconeogenesis: 19, 25
- Fatty acid biosynthesis: 18, 5
- Phenylalanine, tyrosine and tryptophan biosynthesis: 17, 15
- Glycine, serine and threonine metabolism: 16, 20
- Alanine, aspartate and glutamate metabolism: 14, 17
- Galactose metabolism: 13, 12
- Histidine metabolism: 13, 12
- Amino sugar and nucleotide sugar metabolism: 13, 15
- Cysteine and methionine metabolism: 12, 11
- Pentose phosphate pathway: 11, 12
- Pantothenate and CoA biosynthesis: 10, 5
- Nicotinate and nicotinamide metabolism: 10, 12
- One carbon pool by folate: 10, 7
- Starch and sucrose metabolism: 9, 8
- Glycerophospholipid metabolism: 9, 9
- Terpenoid backbone biosynthesis: 9, 8
- Peptidoglycan biosynthesis: 7, 5
- Streptomycin biosynthesis: 7, 9
- Propanoate metabolism: 7, 8
- Pentose and glucuronate interconversions: 7, 7
- Lysine biosynthesis: 7, 5
- Vitamin B6 metabolism: 7, 5
- Fructose and mannose metabolism: 7, 7
- Pyruvate metabolism: 7, 8
- Naphthalene degradation: 7, 4
- Ubiquinone and other terpenoid-quinone biosynthesis: 7, 4
- Primary bile acid biosynthesis: 6, 4
- Anthocyanin biosynthesis: 6, 1
- Folate biosynthesis: 5, 3
- Citrate cycle (TCA cycle): 5, 3
- Atrazine degradation: 4, 3
- Retinol metabolism: 4, 4
- Carbon fixation in photosynthetic organisms: 4, 4
- Methane metabolism: 3, 5
- Phenylalanine metabolism: 3, 5
- Geraniol degradation: 3, 1
- Steroid biosynthesis: 3, 1
- Valine, leucine and isoleucine degradation: 3, 2
- Drug metabolism - cytochrome P450: 3, 3
- Glyoxylate and dicarboxylate metabolism: 3, 3
- Glutathione metabolism: 3, 3
- Tryptophan metabolism: 3, 2
- Thiamine metabolism: 3, 3
- D-Glutamine and D-glutamate metabolism: 3, 3
- Limonene and pinene degradation: 2, 1
- beta-Alanine metabolism: 2, 2
- Glycerolipid metabolism: 2, 4
- Ascorbate and aldarate metabolism: 2, 3
- Taurine and hypotaurine metabolism: 2, 3
- Inositol phosphate metabolism: 2, 1
- Riboflavin metabolism: 2, 1
- Aminobenzoate degradation: 2, 3
- Ether lipid metabolism: 2, 1
- Polycyclic aromatic hydrocarbon degradation: 2, 1
- Lysine degradation: 2, 1
- Chloroalkane and chloroalkene degradation: 2, 3
- Fatty Acid Degradation: 2, 3
- D-Alanine metabolism: 2, 1
- Carotenoid biosynthesis: 2, 5
- Drug metabolism - other enzymes: 2, 2
- Tyrosine metabolism: 2, 3
- Biosynthesis of siderophore group nonribosomal peptides: 1, 1
- S-adenosyl-L-methionine cycle I: 1, 1
- superpathway of purines degradation in plants: 1, 1
- (aminomethyl)phosphonate degradation: 1, 1
- Phosphonate and phosphinate metabolism: 1, 1
- pyruvate fermentation to opines: 1, 2
- L-proline biosynthesis II (from arginine): 1, 1
- poly(ribitol phosphate) wall teichoic acid biosynthesis I (B. subtilis): 1, 1
- fructan biosynthesis: 1, 1
- glycerol degradation I: 1, 2
- citrate lyase activation: 1, 1
- Sphingolipid metabolism: 1, 1
- Clavulanic acid biosynthesis: 1, 2
- Synthesis and degradation of ketone bodies: 1, 1
- succinoglycan biosynthesis: 1, 2
- Flavone and flavonol biosynthesis: 1, 1
- Butanoate metabolism: 1, 1
- rubber biosynthesis: 1, 1
- Nitrogen metabolism: 1, 1
- sophoraflavanone G biosynthesis: 1, 1
- glycerol degradation V: 1, 4
- heterolactic fermentation: 1, 1
- ATP biosynthesis: 1, 5
- Caprolactam degradation: 1, 1
- Lipopolysaccharide biosynthesis: 1, 1
- superpathway of methylglyoxal degradation: 1, 1
- dibenzothiophene desulfurization: 1, 1
- Cyanoamino acid metabolism: 1, 1
- Metabolism of xenobiotics by cytochrome P450: 1, 3
- Glycosphingolipid biosynthesis - ganglio series: 1, 1
- Benzoate degradation: 1, 1
- L-lysine biosynthesis V: 1, 1
- Sesquiterpenoid and triterpenoid biosynthesis: 1, 1
- Styrene degradation: 1, 1
- C5-Branched dibasic acid metabolism: 1, 1
- sedoheptulose bisphosphate bypass: 1, 3
- pentose phosphate pathway (oxidative branch) I: 1, 1
- 2'-deoxymugineic acid phytosiderophore biosynthesis: 1, 1
- superpathway of pentose and pentitol degradation: 1, 1
- enterobacterial common antigen biosynthesis: 1, 0
- L-isoleucine degradation I: 1, 0
- superpathway of ergosterol biosynthesis I: 1, 0
- L-leucine degradation I: 1, 0
- superpathway of chorismate metabolism: 1, 0

Biomass reaction GramPositiveBiomass auto biomass: 41.2914 ATP + 0.00793966 NAD + 0.00793966 NADP + 0.00793966 CoA + 0.00793966 FAD + 0.00793966 Pyridoxal phosphate + 0.00793966 S-Adenosyl-L-methionine + 0.261005 L-Glutamate + 0.00793966 Heme + 0.00793966 Mn2+ + 0.409331 Glycine + 0.00793966 Zn2+ + 0.267561 L-Alanine + 0.0424026 GTP + 0.323695 L-Lysine + 0.148326 L-Aspartate + 0.00793966 GSH + 0.00793966 Sulfate + 0.193398 L-Arginine + 0.0261242 CTP + 0.261005 L-Glutamine + 0.216753 L-Serine + 0.00793966 TPP + 0.00793966 Cu2+ + 0.113498 L-Methionine + 0.0282247 UTP + 0.00793966 Ca2+ + 0.0544956 L-Tryptophan + 0.176189 L-Phenylalanine + 41.257 H+ + 0.11104 L-Tyrosine + 0.056954 L-Cysteine + 0.00793966 Tetrahydrofolate + 0.00793966 Cl- + 0.34746 L-Leucine + 0.0151845 dATP + 0.00793966 Putrescine + 0.0819482 L-Histidine + 0.161028 L-Proline + 0.148326 L-Asparagine + 0.00793966 Co2+ + 0.307716 L-Valine + 0.186842 L-Threonine + 0.00793966 Calomide + 0.00793966 10-Formyltetrahydrofolate + 0.00793966 K+ + 0.00793966 Riboflavin + 0.0116907 dGTP + 0.00793966 Mg + 0.00793966 Spermidine + 0.270429 L-Isoleucine + 0.00793966 5-Methyltetrahydrofolate + 0.0116907 dCTP + 0.0151845 TTP + 0.00793966 Siroheme + 0.00180606 Bactoprenyl diphosphate + 0.00793966 Fe2+ + 0.00793966 fe3 + 0.00180606 tcam + 0.00793966 ACP + 0.00793966 2-Demethylmenaquinone 8 + 0.00793966 Menaquinone 8 + 0.00858713 phosphatidylethanolamine dioctadecanoyl + 0.00858713 Phosphatidylglycerol dioctadecanoyl + 0.00793966 Ubiquinone-8 + 0.00180606 Peptidoglycan polymer (n subunits) + 0.00180606 glycerol teichoic acid (n=45), linked, unsubstituted + 0.00180606 glycerol teichoic acid (n=45), linked, D-ala substituted + 0.00180606 glycerol teichoic acid (n=45), linked, glucose substituted + 0.00858713 Diisoheptadecanoylphosphatidylethanolamine + 0.00858713 Dianteisoheptadecanoylphosphatidylethanolamine + 0.00858713 Diisoheptadecanoylphosphatidylglycerol + 0.00858713 Dianteisoheptadecanoylphosphatidylglycerol + 0.00180606 Stearoyllipoteichoic acid (n=24), linked, unsubstituted + 0.00180606 Isoheptadecanoyllipoteichoic acid (n=24), linked, unsubstituted + 0.00180606 Anteisoheptadecanoyllipoteichoic acid (n=24), linked, unsubstituted + 0.00180606 Stearoyllipoteichoic acid (n=24), linked, glucose substituted + 0.00180606 Isoheptadecanoyllipoteichoic acid (n=24), linked, glucose substituted + 0.00180606 Anteisoheptadecanoyllipoteichoic acid (n=24), linked, glucose substituted + 0.00180606 Stearoyllipoteichoic acid (n=24), linked, N-acetyl-D-glucosamine + 0.00180606 Isoheptadecanoyllipoteichoic acid (n=24), linked, N-acetyl-D-glucosamine + 0.00180606 Anteisoheptadecanoyllipoteichoic acid (n=24), linked, N-acetyl-D-glucosamine + 0.00180606 Stearoyllipoteichoic acid (n=24), linked, D-alanine substituted + 0.00180606 Isoheptadecanoyllipoteichoic acid (n=24), linked, D-alanine substituted + 0.00180606 Anteisoheptadecanoyllipoteichoic acid (n=24), linked, D-alanine substituted + 0.00858713 Stearoylcardiolipin (B. subtilis) + 0.00858713 Isoheptadecanoylcardiolipin (B. subtilis) + 0.00858713 Anteisoheptadecanoylcardiolipin (B. subtilis) + Protein biosynthesis + DNA replication + RNA transcription => 45.354 H2O + 41.257 ADP + 41.2491 Phosphate + 0.184897 PPi + 0.00793966 Dimethylbenzimidazole + 0.00793966 Cobinamide + Biomass + 0.00793966 apo-ACP + 0.00722423 Peptidoglycan polymer (n-1 subunits)